mevalonate pathway III (archaea) in Mycoplasma sp. CAG:877
Subsystem of 1262907.0 (lanl/friendlyNets), a genome-scale metabolic model of Mycoplasma sp. CAG:877. It holds 3 reactions.
The model file names no subsystems; reactions are grouped by the subsystem or pathway that their identifiers have in BiGG, VMH, KEGG or MetaCyc, so a group may be only a fragment of its pathway.

1. rxn43975_c0, EC 2.7.1.185
   ATP + Mevalonic acid → (3R)-5-hydroxy-3-methyl-3-(phosphonatooxy)pentanoate + ADP + H+  (cytosol)

2. (R)-mevalonate 3-phosphate 5-hosphotransferase, EC 2.7.1.186
   ATP + (3R)-5-hydroxy-3-methyl-3-(phosphonatooxy)pentanoate → (3R)-3-methyl-3,5-bis(phosphonatooxy)pentanoate + ADP + H+  (cytosol)

3. rxn41263_c0, EC 4.1.1.110
   H+ + (3R)-3-methyl-3,5-bis(phosphonatooxy)pentanoate → Isopentenyl phosphate + Phosphate + CO2  (cytosol)